Path2Models BMID000000140485: Cysteine and methionine metabolism
Organism: Atopobium parvulum (strain ATCC 33793 / DSM 20469 / JCM 10300 / VPI 0546)
28 reactions and 22 genes.
The model assigns no subsystems; reactions are grouped by the KEGG pathway of their KEGG reaction, so a group may be only a fragment of its pathway. Arrows are two-way because the pipeline did not curate directions.

- ATP + L-aspartate(1-) <-> 4-phosphonato-L-aspartic acid(2-) + ADP in the intracellular. ATP:L-aspartate 4-phosphotransferase (EC 2.7.2.4), encoded by APAR_RS02790 or MetaCyc_GH57_557_MONOMER.
- H(+) + 4-phosphonato-L-aspartic acid(2-) + NADPH <-> L-aspartate 4-semialdehyde + NADP(+) + phosphate in the intracellular. L-Aspartate-4-semialdehyde:NADP+ oxidoreductase (phosphorylating) (EC 1.2.1.11), encoded by APAR_RS02795 or MetaCyc_GH57_558_MONOMER.
- H(+) + NADH(2-) + L-aspartate 4-semialdehyde <-> L-homoserine zwitterion + NAD(+) in the intracellular. L-Homoserine:NAD+ oxidoreductase (EC 1.1.1.3), encoded by APAR_RS02785.
- H(+) + L-aspartate 4-semialdehyde + NADPH <-> L-homoserine zwitterion + NADP(+) in the intracellular. L-homoserine:NADP+ oxidoreductase (EC 1.1.1.3), encoded by APAR_RS02785 or MetaCyc_GH57_556_MONOMER.
- CoA + O-succinyl-L-homoserinate(1-) <-> L-homoserine zwitterion + succinyl-CoA(5-) in the intracellular. Succinyl-CoA:L-homoserine O-succinyltransferase (EC 2.3.1.46), encoded by APAR_RS00410.
- CoA + O-acetyl-L-homoserine zwitterion <-> acetyl-CoA(4-) + L-homoserine zwitterion in the intracellular. Acetyl-CoA:L-homoserine O-acetyltransferase (EC 2.3.1.31), no gene assigned.
- H(+) + NADH(2-) + 3-mercaptopyruvate <-> NAD(+) + 3-Mercaptolactate in the intracellular. 3-Mercaptolactate:NAD+ oxidoreductase (EC 1.1.1.27), encoded by APAR_RS00300.
- adenine + 5-S-methyl-5-thio-alpha-D-ribofuranose <-> 5'-S-methyl-5'-thioadenosine + H2O in the intracellular. Methylthioadenosine methylthioribohydrolase (EC 3.2.2.16, 3.2.2.9), encoded by APAR_RS01985.
- H(+) + spermidine(3+) + 5'-S-methyl-5'-thioadenosine <-> putrescine + S-adenosylmethioninaminium in the intracellular. S-adenosylmethioninamine:putrescine 3-aminopropyltransferase (EC 2.5.1.16), encoded by APAR_RS02610 or MetaCyc_GH57_1230_MONOMER.
- H(+) + 5'-S-methyl-5'-thioadenosine + spermine(4+) <-> spermidine(3+) + S-adenosylmethioninaminium in the intracellular. S-adenosylmethioninamine:spermidine 3-aminopropyltransferase (EC 2.5.1.16, 2.5.1.22), encoded by APAR_RS02610 or MetaCyc_GH57_520_MONOMER.
- H(+) + S-adenosyl-L-methionine <-> CO(2) + S-adenosylmethioninaminium in the intracellular. S-adenosyl-L-methionine carboxy-lyase [(5-deoxy-5-adenosyl)(3-aminopropyl)methylsulfonium-forming] (EC 4.1.1.50), no gene assigned.
- H2O + L-cystathionine dizwitterion <-> homocysteine zwitterion + NH4(+) + pyruvate in the intracellular. L-cystathionine L-homocysteine-lyase (deaminating; pyruvate-forming) (EC 4.4.1.8), encoded by APAR_RS03065 or MetaCyc_GH57_383_MONOMER.
- O-acetyl-L-homoserine zwitterion + hydrogen sulfide <-> homocysteine zwitterion + acetate in the intracellular. O-acetyl-L-homoserine:hydrogen sulfide S-(3-amino-3-carboxypropyl)transferase (EC 2.5.1.49, 4.2.99.10, 4.2.99.8), encoded by APAR_RS01925 or MetaCyc_GH57_278_MONOMER or MetaCyc_GH57_383_MONOMER.
- H(+) + thioredoxin + trioxidosulfanidosulfate(1-) + O-acetyl-L-homoserine zwitterion <-> homocysteine zwitterion + thioredoxin disulfide + acetate + HSO(3)(-) in the intracellular. O-acetyl-L-homoserine acetate-lyase (L-homocysteine forming) (EC 2.5.1.49), encoded by APAR_RS01925.
- homocysteine zwitterion + (S)-4,5-dihydroxypentane-2,3-dione <-> S-(5-deoxy-D-ribos-5-yl)-L-homocysteine zwitterion in the intracellular. S-(5-deoxy-D-ribos-5-yl)-L-homocysteine homocysteine-lyase [(4S)-4,5-dihydroxypentan-2,3-dione-forming] (EC 4.4.1.21), no gene assigned.
- adenine + S-(5-deoxy-D-ribos-5-yl)-L-homocysteine zwitterion <-> S-adenosyl-L-homocysteine + H2O in the intracellular. S-Adenosyl-L-homocysteine homocysteinylribohydrolase (EC 3.2.2.9), encoded by APAR_RS01985 or MetaCyc_GH57_395_MONOMER.
- homocysteine zwitterion + 5-methyltetrahydropteroyltri-L-glutamate(4-) <-> tetrahydropteroyltri-L-glutamate(4-) + L-methionine zwitterion in the intracellular. 5-Methyltetrahydropteroyltri-L-glutamate:L-homocysteine S-methyltransferase (EC 2.1.1.14), encoded by MetaCyc_GH57_278_MONOMER.
- H2O + ATP + L-methionine zwitterion <-> diphosphate(3-) + S-adenosyl-L-methionine + phosphate in the intracellular. ATP:L-methionine S-adenosyltransferase (EC 2.5.1.6), encoded by metK or MetaCyc_GH57_512_MONOMER.
- L-methionine zwitterion + (6S)-5,6,7,8-tetrahydrofolate <-> homocysteine zwitterion + 5-methyltetrahydrofolate(2-) in the intracellular. 5-Methyltetrahydrofolate:L-homocysteine S-methyltransferase (EC 2.1.1.13, 2.1.1.14), encoded by MetaCyc_GH57_278_MONOMER.
- H2O + L-cystine zwitterion <-> NH4(+) + pyruvate + 3-disulfanyl-L-alanine zwitterion in the intracellular. L-Cystine L-Cysteine-lyase (deaminating) (EC 4.4.1.1, 4.4.1.8), encoded by APAR_RS03065.
- H2O + L-cysteine zwitterion <-> H(+) + NH4(+) + pyruvate + hydrogen sulfide in the intracellular. L-Cysteine hydrogen-sulfide-lyase (deaminating; pyruvate-forming) (EC 4.1.99.1, 4.4.1.1, 4.4.1.8), encoded by APAR_RS03065.
- 2-aminoacrylic acid + H2O <-> L-serine in the intracellular. L-Serine hydro-lyase (EC 4.3.1.17), encoded by sdaAA.
- 2-oxoglutarate + L-cysteate(1-) <-> 3-sulfonatopyruvate(2-) + L-glutamate in the intracellular. L-cysteate:2-oxoglutarate aminotransferase (EC 2.6.1.1), encoded by APAR_RS00565 or MetaCyc_GH57_113_MONOMER.
- 2-oxoglutarate + 3-sulfino-L-alanine <-> 3-sulfinyl-pyruvate + L-glutamate in the intracellular. 3-sulfino-L-alanine:2-oxoglutarate aminotransferase (EC 2.6.1.-, 2.6.1.1), encoded by APAR_RS00565.
- 2-oxoglutarate + L-cysteine zwitterion <-> 3-mercaptopyruvate + L-glutamate in the intracellular. L-Cysteine:2-oxoglutarate aminotransferase (EC 2.6.1.1, 2.6.1.3), encoded by APAR_RS00565.
- 2-oxoglutarate + L-cysteine zwitterion <-> 3-mercaptopyruvate + glutamate(1-) in the intracellular. L-cysteine:2-oxoglutarate aminotransferase (EC 2.6.1.1), encoded by APAR_RS00565.
- S-methyl-5-thio-alpha-D-ribose 1-phosphate(2-) <-> S-methyl-5-thio-D-ribulose 1-phosphate(2-) in the intracellular. 5-Methylthio-5-deoxy-D-ribose-1-phosphate ketol-isomerase (EC 5.3.1.23), no gene assigned.
- H(+) + succinate(2-) + L-cystathionine dizwitterion <-> L-cysteine zwitterion + O-succinyl-L-homoserinate(1-) in the intracellular. O-Succinyl-L-homoserine succinate-lyase (adding cysteine) (EC 2.5.1.48, 4.2.99.9), encoded by MetaCyc_GH57_383_MONOMER.